Nucleotide Metabolism in bacterium LF 3
Subsystem of EMBL GEMs bacterium LF 3, a genome-scale metabolic model of bacterium LF 3. It holds 3 reactions and 3 genes.
The model file names no subsystems; reactions are grouped by the subsystem or pathway that their identifiers have in BiGG, VMH, KEGG or MetaCyc, so a group may be only a fragment of its pathway.

1. Adenylate kinase (Inorganic triphosphate), EC 2.7.4.3
   AMP + Inorganic triphosphate ⇌ ADP + Diphosphate  (cytosol)
   Genes: WP_032090013.1

2. CTP synthase  NH3, EC 6.3.4.2
   ATP + Ammonium + UTP → ADP + CTP + 2 H+ + Phosphate  (cytosol)
   Genes: WP_032090771.1

3. 5-Methylcytosine aminohydrolase, EC 3.5.4.1
   H+ + H2O + 5-Methylcytosine ⇌ Ammonium + Thymine  (cytosol)
   Genes: WP_032091114.1

Genes: WP_032090013.1, WP_032090771.1, WP_032091114.1